One subsystem of Lactobacillus reuteri CF48-3A (opencobra/cobratoolbox), a genome-scale metabolic model of Limosilactobacillus reuteri CF48-3A: 8 reactions and 4 genes.

1. acetyl-CoA C-acyltransferase (butanoyl-CoA) (r), EC 2.3.1.16, 2.3.1.9
   Acetyl-CoA + Butanoyl-CoA <-> 3-Oxohexanoyl-CoA + Coenzyme A  (cytosol)
   Genes: 525341.3.peg.260 or 525341.3.peg.260

2. acetyl-CoA C-acyltransferase (hexanoyl-CoA) (r), EC 2.3.1.9
   Acetyl-CoA + Hexanoyl-CoA (n-C6:0CoA) <-> 3-Oxooctanoyl-CoA + Coenzyme A  (cytosol)
   Genes: 525341.3.peg.260

3. acetyl-CoA C-acyltransferase (octanoyl-CoA) (r), EC 2.3.1.16, 2.3.1.9
   Acetyl-CoA + Octanoyl-CoA (n-C8:0CoA) <-> 3-Oxodecanoyl-CoA + Coenzyme A  (cytosol)
   Genes: 525341.3.peg.260

4. acetyl-CoA C-acyltransferase (decanoyl-CoA) (r), EC 2.3.1.9
   Acetyl-CoA + Decanoyl-CoA (n-C10:0CoA) <-> 3-Oxododecanoyl-CoA + Coenzyme A  (cytosol)
   Genes: 525341.3.peg.260

5. acetyl-CoA C-acyltransferase (dodecanoyl-CoA) (r), EC 2.3.1.16, 2.3.1.9
   Acetyl-CoA + Dodecanoyl-CoA (n-C12:0CoA) <-> 3-Oxotetradecanoyl-CoA + Coenzyme A  (cytosol)
   Genes: 525341.3.peg.260

6. acetyl-CoA C-acyltransferase (tetradecanoyl-CoA) (r), EC 2.3.1.155, 2.3.1.16, 2.3.1.9
   Acetyl-CoA + Tetradecanoyl-CoA (n-C14:0CoA) <-> 3-oxopalmitoyl-CoA(4-) + Coenzyme A  (cytosol)
   Genes: 525341.3.peg.260

7. Acetyl Coenzyme A Acp Transacylase, EC 2.3.1.-, 2.3.1.179, 2.3.1.180
   acyl carrier protein + Acetyl-CoA <-> Acetyl-ACP + Coenzyme A  (cytosol)
   Genes: 525341.3.peg.1443 and 525341.3.peg.1447

8. Malonyl Coenzyme A-Acp Transacylase, EC 2.3.1.-, 2.3.1.0, 2.3.1.39
   acyl carrier protein + Malonyl-CoA <-> Coenzyme A + Malonyl-[acyl-carrier protein]  (cytosol)
   Genes: 525341.3.peg.1445

Subsystem: Fatty acid oxidation